AGORA2 Klebsiella pneumoniae VAKPC252: Exchange/demand reaction
Organism: Klebsiella pneumoniae VAKPC252
239 reactions and 113 genes.
Reactions are grouped by the subsystem they have in other AGORA2 strains.

1. Demand for ATP, Cytosolic (DM_atp_c_)
   ATP + Water → ADP + proton + hydrogenphosphate  (cytoplasm)

2. DNA replication (dreplication)
   → DNA replication  (cytoplasm)
   Genes: unknown gene and HK40_RS18160 and (WP_002901763.1 or HK40_RS14950) and HK40_RS15565 and HK40_RS04425 and (HK40_RS05475 or WP_020314935.1 or HK40_RS22355) and HK40_RS12400 and unknown genes and (HK40_RS04410 or WP_004173845.1) and HK40_RS08615 and HK40_RS02570 and HK40_RS20135 and unknown gene and (HK40_RS23450 or WP_002917631.1) and unknown genes and HK40_RS09150 and HK40_RS20630 and HK40_RS04420 and (HK40_RS06185 or WP_020314742.1) and unknown gene and HK40_RS12365

3. Protein biosynthesis (pbiosynthesis)
   → Protein biosynthesis  (cytoplasm)
   Genes: HK40_RS25890 and HK40_RS25900 and unknown gene and (HK40_RS10080 or HK40_RS15295) and HK40_RS25860 and (HK40_RS27920 or HK40_RS15650) and HK40_RS25835 and HK40_RS22830 and HK40_RS25830 and (HK40_RS25755 or WP_002919147.1) and HK40_RS13670 and HK40_RS13675 and HK40_RS25845 and HK40_RS25140 and HK40_RS23455 and HK40_RS22935 and HK40_RS18630 and HK40_RS25895 and HK40_RS25805 and HK40_RS25885 and HK40_RS22650 and HK40_RS25865 and HK40_RS19355 and unknown gene and HK40_RS01920 and HK40_RS25840 and HK40_RS11915 and HK40_RS25145 and HK40_RS08540 and HK40_RS25785 and HK40_RS06575 and (HK40_RS21320 or HK40_RS14265) and HK40_RS25155 and HK40_RS07965 and HK40_RS25910 and HK40_RS25875 and HK40_RS01925 and HK40_RS08005 and HK40_RS24580 and HK40_RS01915 and HK40_RS25380 and HK40_RS22655 and HK40_RS25800 and HK40_RS08635 and HK40_RS15400 and HK40_RS04430 and HK40_RS24855 and HK40_RS00995 and HK40_RS18170 and HK40_RS25905 and HK40_RS25855 and HK40_RS25870 and unknown gene and HK40_RS21110 and HK40_RS25850 and HK40_RS25160 and HK40_RS14130 and HK40_RS25815 and HK40_RS22825 and HK40_RS09105 and HK40_RS24575 and HK40_RS25150 and HK40_RS05800 and HK40_RS14125 and HK40_RS24850 and HK40_RS25915 and HK40_RS25795 and HK40_RS13660 and unknown gene and HK40_RS25825 and HK40_RS12930 and HK40_RS03870 and (HK40_RS0126780 or HK40_RS15655) and HK40_RS25820 and HK40_RS25365 and HK40_RS25880 and HK40_RS18620

4. RNA transcription (rtranscription)
   → RNA transcription  (cytoplasm)
   Genes: (HK40_RS23445 or WP_004174339.1) and HK40_RS01930 and HK40_RS13160 and HK40_RS25790 and HK40_RS12275 and unknown gene and HK40_RS25375 and HK40_RS19540 and unknown gene and (HK40_RS22915 or WP_002918252.1) and unknown gene and HK40_RS01935 and (HK40_RS29005 or WP_004151535.1)

Boundary reactions, cytoplasm, leaves the system: 2-(Hydroxymethyl)phenol; 4-Hydroxy-benzyl alcohol; 5-deoxyribose; 5-Methylthio-D-ribose; Hydroquinone; KDO(2)-lipid IV(A) with laurate.

Boundary reactions, cytoplasm, both ways: 4,5-dihydroxy-2,3-pentanedione; Produced biomass; 5,6-Dimethylbenzimidazole.

Boundary reactions, extracellular, both ways: (S)-propane-1,2-diol; Propane-1,3-diol; 1,5-Diaminopentane; meso-2,6-Diaminoheptanedioate; 2-Hydroxyphenylacetate; (3,4-dihydroxyphenyl)acetate; 3-Hydroxyphenylacetate; 4-Aminobutanoate; (4-hydroxyphenyl)acetaldehyde; 5-Aminosalicylic Acid (Mesalamine); 5-Fluorouracil; 7-Aminoclonazepam; chenodeoxycholate; L-cysteate(1-); L-arabinitol; Acetate; N-Acetyl-5-Aminosalicylic Acid; Acetaldehyde; N-acetyl-D-glucosamine; N-Acetylisoniazid; (R)-Acetoin; Adenosine; Adenosylcobalamin; 2-Oxoglutarate; D-alanine; L-alanine; L-alanyl-L-aspartate; L-alanyl-L-glutamine; L-alanyl-L-glutamate; L-alanylglycine; L-alanyl-L-histidine; L-alanyl-L-leucine; L-alanyl-L-threonine; Allantoin; 7-Amino Nitrozepam; L-arabinose; Arabinotriose; Arbutin; L-arginine; arsenite; arsenate; L-aspartate; (R)-3-hydroxybutyrate; R R 2 3 Butanediol; butanesulfonate; benzoate; Benzamide; calcium(2+); Cob(I)alamin; Cob(II)alamin; Cadmium; cellobiose; L-cysteinylglycine; Chloramphenicol; Choline; Cholate; Citrate; Chloride; Carbon dioxide; Co2+; cytosine; Cu2+; Cytidine; Clonazepam; 2-deoxyadenosine; deoxycholic acid; Deoxycytidine; Gemcitabine; 2,2-Difluorodeoxyuridine; glycochenodeoxycholate; Deoxyguanosine; 2,3-dihydroxicinnamic acid; 3-(2,3-Dihydroxyphenyl)propanoate; Diacetyl; Deoxyinosine; 2-deoxy-D-ribose; Deoxyuridine; Ethanolamine; ethanesulfonate; Ethanol; formaldehyde; 5-Fluorocytosine; Fe2+; Fe3+; Ferrichrome; Formate; D-Fructose; L-Fucose 1-phosphate; L-fucose; Fumarate; D-Glucose 6-phosphate; D-Galactose; D-Galactarate; D-Galactonate; galactitol; D-Galacturonate; D-Glucosamine; glycocholate; D-glucose; D-gluconate; D-glucarate(2-); D-glucuronate; L-glutamine; L-glutamate; Glycine; Glycyl-L-asparagine; Glycyl-L-aspartate; glycine betaine; Glycerol; Glycerol 3-phosphate; Gly-Cys; Glycyl-L-glutamine; Glycyl-L-glutamate; Glycylleucine; Glycyl-L-methionine; Glycylphenylalanine; Glycylproline; Glycyl-L-tyrosine; Guanosine; proton; Hydrogen; Water; Hexadecanoate (n-C16:0); hexanesulfonate; Hg2+; L-histidine; Hypoxanthine; L-isoleucine; myo-inositol; Inosine; Isethionic acid; Isoniazid; potassium; Kestose (2 fru, 1 glc inulin-type fructo-oligosaccharide); Kestopentaose (4 fru, 1 glc inulin-type fructo-oligosaccharide); Kestotetraose (3 fru, 1 glc inulin-type fructo-oligosaccharide); D-lactate; L-lactate; Lactulose; Lactose; L-leucine; L-lysine; L-malate; Maltose; Maltohexaose; maltotriose; D-Mannose; D-Mannose 6-phosphate; mannotriose (beta-1,4); Melibiose.

Boundary reactions, extracellular, both ways: methanol; D-Methionine; L-methionine; L-methionyl-L-alanine; L-methionine-R-sulfoxide; L-Methionine Sulfoxide; magnesium; methylammonium; Mn2+; D-Mannitol; 3-(n-Morpholino)Propanesulfonic Acid; methanesulfonate; Sodium; Nicotinate; Nicotinamide; Nitrosochloramphenicol; Ammonium; nickel; NMN; Nitrite; Nitrate; Nitrazepam, Benzalin, Neozepam; O2; octadecanoate (n-C18:0); Ornithine; oxalate(2-); Lead; L-phenylalanine; Protoheme; hydrogenphosphate; (R)-Pantothenate; Diphosphate; Phenylpropanoate; L-proline; Putrescine; R406; R788 (Fostamatinib); Raffinose; D-ribose; Riboflavin; L-Rhamnose; Salicin; D-glucitol; D-serine; L-serine; Siroheme; sulfate; Spermidine; L-Sorbose; Stachyose; Succinate; Sucrose; sulfoacetate; Taurine; taurocholate; taurochenodeoxycholate; Taurodeoxycholic acid; Thiamin; L-threonine; Thymidine; trimethylamine; Trimethylamine N-oxide; Trehalose; L-tryptophan; thiosulfate(2-); tetradecanoate (n-C14:0); Tyramine; L-tyrosine; uracil; Urea; Uridine; L-valine; Xanthine; aldehydo-D-xylose; Xylooligosaccharide, xylotetraose; Zinc.

Genes: HK40_RS18160, WP_002901763.1, HK40_RS14950, HK40_RS15565, HK40_RS04425, HK40_RS05475, WP_020314935.1, HK40_RS22355, HK40_RS12400, HK40_RS04410, WP_004173845.1, HK40_RS08615, HK40_RS02570, HK40_RS20135, HK40_RS23450, WP_002917631.1, HK40_RS09150, HK40_RS20630, HK40_RS04420, HK40_RS06185, WP_020314742.1, HK40_RS12365, HK40_RS25890, HK40_RS25900, HK40_RS10080, HK40_RS15295, HK40_RS25860, HK40_RS27920, HK40_RS15650, HK40_RS25835, HK40_RS22830, HK40_RS25830, HK40_RS25755, WP_002919147.1, HK40_RS13670, HK40_RS13675, HK40_RS25845, HK40_RS25140, HK40_RS23455, HK40_RS22935, HK40_RS18630, HK40_RS25895, HK40_RS25805, HK40_RS25885, HK40_RS22650, HK40_RS25865, HK40_RS19355, HK40_RS01920, HK40_RS25840, HK40_RS11915, HK40_RS25145, HK40_RS08540, HK40_RS25785, HK40_RS06575, HK40_RS21320, HK40_RS14265, HK40_RS25155, HK40_RS07965, HK40_RS25910, HK40_RS25875, HK40_RS01925, HK40_RS08005, HK40_RS24580, HK40_RS01915, HK40_RS25380, HK40_RS22655, HK40_RS25800, HK40_RS08635, HK40_RS15400, HK40_RS04430, HK40_RS24855, HK40_RS00995, HK40_RS18170, HK40_RS25905, HK40_RS25855, HK40_RS25870, HK40_RS21110, HK40_RS25850, HK40_RS25160, HK40_RS14130, HK40_RS25815, HK40_RS22825, HK40_RS09105, HK40_RS24575, HK40_RS25150, HK40_RS05800, HK40_RS14125, HK40_RS24850, HK40_RS25915, HK40_RS25795, HK40_RS13660, HK40_RS25825, HK40_RS12930, HK40_RS03870, HK40_RS0126780, HK40_RS15655, HK40_RS25820, HK40_RS25365, HK40_RS25880, HK40_RS18620, HK40_RS23445, WP_004174339.1, HK40_RS01930, HK40_RS13160, HK40_RS25790, HK40_RS12275, HK40_RS25375, HK40_RS19540, HK40_RS22915, WP_002918252.1, HK40_RS01935, HK40_RS29005, WP_004151535.1